One subsystem of KBase model GCF_000010165.1, a genome-scale metabolic model of Brevibacillus brevis NBRC 100599: 28 reactions and 42 genes.
The model file names no subsystems; reactions are grouped by the subsystem or pathway that their identifiers have in BiGG, VMH, KEGG or MetaCyc, so a group may be only a fragment of its pathway.

1. 1-Pyrroline-4-hydroxy-2-carboxylate aminohydrolase (decyclizing), EC 3.5.4.22
   NH3 + 2,5-Dioxopentanoate -> H2O + H+ + 1-Pyrroline-4-hydroxy-2-carboxylate  (cytosol)
   Genes: BBR47_RS22850

2. D-Proline:oxygen oxidoreductase (deaminating), EC 1.4.3.3
   O2 + D-Proline -> H2O2 + H+ + 1-Pyrroline-2-carboxylate  (cytosol)
   Genes: BBR47_RS22860

3. N2-Acetyl-L-ornithine:2-oxoglutarate aminotransferase, EC 2.6.1.11
   2-Oxoglutarate + N-Acetylornithine <-> L-Glutamate + 2-Acetamido-5-oxopentanoate  (cytosol)
   Genes: BBR47_RS26540 and BBR47_RS19555

4. ATP:L-glutamate 5-phosphotransferase, EC 2.7.2.11
   ATP + L-Glutamate <-> ADP + L-Glutamyl 5-phosphate  (cytosol)
   Genes: BBR47_RS24520

5. L-glutamate-5-semialdehyde:NADP+ 5-oxidoreductase (phosphorylating), EC 1.2.1.41
   NADPH + H+ + L-Glutamyl 5-phosphate -> NADP + Phosphate + L-Glutamate5-semialdehyde  (cytosol)
   Genes: BBR47_RS24525

6. L-glutamate 5-semialdehyde dehydratase (spontaneous)
   L-Glutamate5-semialdehyde -> H2O + H+ + 1-Pyrroline-5-carboxylate  (cytosol)

7. Proline dehydrogenase, EC 1.5.99.8
   FAD + L-Proline <-> FADH2 + 1-Pyrroline-5-carboxylate  (cytosol)
   Genes: BBR47_RS25165 and BBR47_RS04960

8. L-Proline:NADP+ 5-oxidoreductase, EC 1.5.1.2
   NADP + L-Proline <-> NADPH + 2 H+ + 1-Pyrroline-5-carboxylate  (cytosol)
   Genes: BBR47_RS05555 and BBR47_RS24530

9. L-Proline:NAD+ 5-oxidoreductase, EC 1.5.1.2
   NAD + L-Proline <-> NADH + 2 H+ + 1-Pyrroline-5-carboxylate  (cytosol)
   Genes: BBR47_RS05555 and BBR47_RS24530

10. L-Ornithine:2-oxo-acid aminotransferase, EC 2.6.1.13
   2-Oxoglutarate + Ornithine <-> L-Glutamate + L-Glutamate5-semialdehyde  (cytosol)
   Genes: BBR47_RS11520

11. L-Glutamate 5-semialdehyde:NAD+ oxidoreductase, EC 1.2.1.88, 1.5.1.12
   H2O + NAD + L-Glutamate5-semialdehyde -> NADH + L-Glutamate + 2 H+  (cytosol)
   Genes: BBR47_RS03820

12. L-arginine carboxy-lyase (agmatine-forming), EC 4.1.1.19
   L-Arginine + H+ -> CO2 + Agmatine  (cytosol)
   Genes: BBR47_RS25890 and BBR47_RS19495

13. Agmatine amidinohydrolase, EC 3.5.3.11
   H2O + Agmatine -> Urea + Putrescine  (cytosol)
   Genes: BBR47_RS27540

14. ATP:N-acetyl-L-glutamate 5-phosphotransferase, EC 2.7.2.8
   ATP + N-Acetyl-L-glutamate <-> ADP + n-acetylglutamyl-phosphate  (cytosol)
   Genes: BBR47_RS26545

15. N-acetyl-L-glutamate-5-semialdehyde:NADP+ 5-oxidoreductase (phosphrylating), EC 1.2.1.38
   NADPH + H+ + n-acetylglutamyl-phosphate -> NADP + Phosphate + 2-Acetamido-5-oxopentanoate  (cytosol)
   Genes: BBR47_RS26550

16. L-Arginine amidinohydrolase, EC 3.5.3.1
   H2O + L-Arginine -> Ornithine + Urea  (cytosol)
   Genes: BBR47_RS02235 and BBR47_RS01635

17. L-ornithine ammonia-lyase (cyclizing; L-proline-forming), EC 4.3.1.12
   Ornithine -> NH3 + L-Proline  (cytosol)
   Genes: BBR47_RS16085 and BBR47_RS24715 and BBR47_RS22715

18. L-Proline,2-oxoglutarate:oxygen oxidoreductase (4-hydroxylating), EC 1.14.11.2, 1.14.11.57
   O2 + 2-Oxoglutarate + L-Proline -> CO2 + Succinate + trans-4-Hydroxy-L-proline  (cytosol)
   Genes: BBR47_RS26045

19. trans-4-Hydroxy-L-proline 2-epimerase, EC 5.1.1.8
   trans-4-Hydroxy-L-proline <-> cis-4-Hydroxy-D-proline  (cytosol)
   Genes: BBR47_RS22855

20. cis-4-Hydroxy-D-proline:oxygen oxidoreductase (deaminating), EC 1.4.3.3
   O2 + cis-4-Hydroxy-D-proline -> H2O2 + H+ + 1-Pyrroline-4-hydroxy-2-carboxylate  (cytosol)
   Genes: BBR47_RS22860

21. trans-4-Hydroxy-L-proline:(acceptor) oxidoreductase, EC 1.5.-.-
   FAD + trans-4-Hydroxy-L-proline <-> FADH2 + 3-Hydroxy-L-1-pyrroline-5-carboxylate  (cytosol)
   Genes: BBR47_RS25165 and BBR47_RS04960

22. N2-Acetyl-L-ornithine amidohydrolase, EC 3.5.1.14, 3.5.1.16
   H2O + N-Acetylornithine <-> Acetate + Ornithine  (cytosol)
   Genes: BBR47_RS15675 and BBR47_RS13120 and BBR47_RS10780 and BBR47_RS21255

23. Carbamoyl-phosphate:L-ornithine carbamoyltransferase, EC 2.1.3.3
   Ornithine + Carbamoylphosphate -> Phosphate + H+ + Citrulline  (cytosol)
   Genes: BBR47_RS26525

24. L-ornithine carboxy-lyase (putrescine-forming), EC 4.1.1.17
   Ornithine + H+ -> CO2 + Putrescine  (cytosol)

25. 4-Aminobutyraldehyde:NAD+ oxidoreductase, EC 1.2.1.3
   H2O + NADP + 4-Aminobutanal -> NADPH + 2 H+ + GABA  (cytosol)
   Genes: BBR47_RS24035 and BBR47_RS10785 and BBR47_RS21835 and BBR47_RS28250 and BBR47_RS28735 and BBR47_RS15295 and BBR47_RS24925 and BBR47_RS22845 and BBR47_RS28220 and BBR47_RS15730

26. 4-aminobutanal:NAD+ 1-oxidoreductase, EC 1.2.1.-, 1.2.1.19, 1.2.1.3
   H2O + NAD + 4-Aminobutanal -> NADH + 2 H+ + GABA  (cytosol)
   Genes: BBR47_RS24035 and BBR47_RS10785 and BBR47_RS21835 and BBR47_RS28250 and BBR47_RS28735 and BBR47_RS22845 and BBR47_RS24925 and BBR47_RS15295 and BBR47_RS28220 and BBR47_RS15730

27. Urea-1-carboxylate amidohydrolase, EC 3.5.1.54
   H2O + 3 H+ + Allophanate -> 2 CO2 + 2 NH3  (cytosol)
   Genes: BBR47_RS13505 and BBR47_RS13500

28. L-Arginine,NADPH:oxygen oxidoreductase (N-(omega)-hydroxyarginine-forming), EC 1.14.13.39
   NADPH + O2 + L-Arginine + H+ -> H2O + NADP + N-(omega)-Hydroxyarginine  (cytosol)
   Genes: BBR47_RS28610

Genes: BBR47_RS22855, BBR47_RS24520, BBR47_RS22850, BBR47_RS16085, BBR47_RS24715, BBR47_RS22715, BBR47_RS25165, BBR47_RS04960, BBR47_RS22860, BBR47_RS26540, BBR47_RS19555, BBR47_RS25890, BBR47_RS19495, BBR47_RS26545, BBR47_RS02235, BBR47_RS01635, BBR47_RS05555, BBR47_RS24530, BBR47_RS15675, BBR47_RS13120, BBR47_RS10780, BBR47_RS21255, BBR47_RS27540, BBR47_RS24035, BBR47_RS10785, BBR47_RS21835, BBR47_RS28250, BBR47_RS28735, BBR47_RS15295, BBR47_RS24925, BBR47_RS22845, BBR47_RS28220, BBR47_RS15730, BBR47_RS26045, BBR47_RS24525, BBR47_RS11520, BBR47_RS26550, BBR47_RS03820, BBR47_RS13505, BBR47_RS13500, BBR47_RS26525, BBR47_RS28610

Subsystem: Arginine and proline metabolism